Exchange and demand reactions in Coxiella burnetii RSA 331
Subsystem of 360115.5 (emmamglass/PATHGENN), a genome-scale metabolic model of Coxiella burnetii RSA 331. It holds 47 reactions.

Boundary reactions, extracellular, both ways: L-Cysteine; Phosphate; Guanosine; K+; Mg; Ca2+; Deoxyadenosine; Pyridoxol; Folate; Nicotinamide; Co2+; L-Histidine; BIOT; Na+; Citrate; Fe2+; L-Phenylalanine; Citrulline; L-Tyrosine; Oxaloacetate; L-Valine; Riboflavin; Thiamin; PAN; Cytidine; L-Leucine; Cl-; Mn2+; L-Tryptophan; L-Methionine; H+; H2O; L-Alanine; L-Arginine; L-Asparagine; L-Aspartate; L-Glutamine; L-Glutamate; Glycine; L-Isoleucine; L-Lysine; L-Proline; L-Serine; L-Threonine; D-Glucose; N2.
Boundary reactions, cytosol, leaves the system: Biomass.